A KEGG organism pathway
Organism: Halorubrum sp. CBA1229 (Prokaryotes > Archaea > Methanobacteriota > Halorubrum)
The steps and any description are KEGG's general ones. This genome's genes are matched to them by orthology.

[Reaction sequence 1 (genes listed for only part of it)]
1. Palmitoyl-CoA => trans-Hexadec-2-enoyl-CoA. Palmitoyl-CoA + FAD <=> trans-Hexadec-2-enoyl-CoA + FADH2 (R01279, EC 1.3.8.7). Catalysed by acyl-CoA dehydrogenase: Hrr1229_015245.
2. trans-Hexadec-2-enoyl-CoA <=> (S)-3-Hydroxyhexadecanoyl-CoA. Reaction R04738. No gene is listed for this step.
3. (S)-3-Hydroxyhexadecanoyl-CoA <=> 3-Oxopalmitoyl-CoA. Reaction R04737. No gene is listed for this step.
4. 3-Oxopalmitoyl-CoA <=> Tetradecanoyl-CoA + Acetyl-CoA. Tetradecanoyl-CoA + Acetyl-CoA <=> CoA + 3-Oxopalmitoyl-CoA (R03991, EC 2.3.1.16). Catalysed by acetyl-CoA acyltransferase: Hrr1229_010155.
5. Tetradecanoyl-CoA => trans-Tetradec-2-enoyl-CoA. Tetradecanoyl-CoA + FAD <=> trans-Tetradec-2-enoyl-CoA + FADH2 (R03990, EC 1.3.8.7). Catalysed by acyl-CoA dehydrogenase: Hrr1229_015245.
6. trans-Tetradec-2-enoyl-CoA <=> (S)-3-Hydroxytetradecanoyl-CoA. Reaction R04740. No gene is listed for this step.
7. (S)-3-Hydroxytetradecanoyl-CoA <=> 3-Oxotetradecanoyl-CoA. Reaction R04739. No gene is listed for this step.
8. 3-Oxotetradecanoyl-CoA <=> Lauroyl-CoA + Acetyl-CoA. Lauroyl-CoA + Acetyl-CoA <=> CoA + 3-Oxotetradecanoyl-CoA (R03858, EC 2.3.1.16). Catalysed by acetyl-CoA acyltransferase: Hrr1229_010155.
9. Lauroyl-CoA => 2-trans-Dodecenoyl-CoA. Lauroyl-CoA + FAD <=> 2-trans-Dodecenoyl-CoA + FADH2 (R03857, EC 1.3.8.7). Catalysed by acyl-CoA dehydrogenase: Hrr1229_015245.
10. 2-trans-Dodecenoyl-CoA <=> (S)-3-Hydroxydodecanoyl-CoA. Reaction R04170. No gene is listed for this step.
11. (S)-3-Hydroxydodecanoyl-CoA <=> 3-Oxododecanoyl-CoA. Reaction R04741. No gene is listed for this step.
12. 3-Oxododecanoyl-CoA <=> Decanoyl-CoA + Acetyl-CoA. Decanoyl-CoA + Acetyl-CoA <=> CoA + 3-Oxododecanoyl-CoA (R04742, EC 2.3.1.16). Catalysed by acetyl-CoA acyltransferase: Hrr1229_010155.
13. Decanoyl-CoA => trans-Dec-2-enoyl-CoA. Decanoyl-CoA + FAD <=> trans-Dec-2-enoyl-CoA + FADH2 (R04754, EC 1.3.8.7). Catalysed by acyl-CoA dehydrogenase: Hrr1229_015245.
14. trans-Dec-2-enoyl-CoA <=> (S)-Hydroxydecanoyl-CoA. Reaction R04744. No gene is listed for this step.
15. (S)-Hydroxydecanoyl-CoA <=> 3-Oxodecanoyl-CoA. Reaction R04743. No gene is listed for this step.
16. 3-Oxodecanoyl-CoA <=> Octanoyl-CoA + Acetyl-CoA. Octanoyl-CoA + Acetyl-CoA <=> CoA + 3-Oxodecanoyl-CoA (R03778, EC 2.3.1.16). Catalysed by acetyl-CoA acyltransferase: Hrr1229_010155.
17. Octanoyl-CoA => trans-Oct-2-enoyl-CoA. Octanoyl-CoA + FAD <=> trans-Oct-2-enoyl-CoA + FADH2 (R03777, EC 1.3.8.7). Catalysed by acyl-CoA dehydrogenase: Hrr1229_015245.
18. trans-Oct-2-enoyl-CoA <=> (S)-3-Hydroxyoctanoyl-CoA. Reaction R04746. No gene is listed for this step.
19. (S)-3-Hydroxyoctanoyl-CoA <=> 3-Oxooctanoyl-CoA. Reaction R04745. No gene is listed for this step.
20. 3-Oxooctanoyl-CoA <=> Hexanoyl-CoA + Acetyl-CoA. Hexanoyl-CoA + Acetyl-CoA <=> CoA + 3-Oxooctanoyl-CoA (R04747, EC 2.3.1.16). Catalysed by acetyl-CoA acyltransferase: Hrr1229_010155.
21. Hexanoyl-CoA => trans-Hex-2-enoyl-CoA. Hexanoyl-CoA + FAD <=> trans-Hex-2-enoyl-CoA + FADH2 (R04751, EC 1.3.8.7). Catalysed by acyl-CoA dehydrogenase: Hrr1229_015245.
22. trans-Hex-2-enoyl-CoA <=> (S)-Hydroxyhexanoyl-CoA. Reaction R04749. No gene is listed for this step.
23. (S)-Hydroxyhexanoyl-CoA <=> 3-Oxohexanoyl-CoA. Reaction R04748. No gene is listed for this step.
24. 3-Oxohexanoyl-CoA <=> Butanoyl-CoA + Acetyl-CoA. Acetyl-CoA + Butanoyl-CoA <=> CoA + 3-Oxohexanoyl-CoA (R01177, EC 2.3.1.16, 2.3.1.9). Catalysed by acetyl-CoA C-acetyltransferase: Hrr1229_000150, Hrr1229_003235, Hrr1229_010785; acetyl-CoA acyltransferase: Hrr1229_010155.
25. Butanoyl-CoA => Crotonoyl-CoA. Butanoyl-CoA + FAD <=> FADH2 + Crotonoyl-CoA (R01175, EC 1.3.8.7). Catalysed by acyl-CoA dehydrogenase: Hrr1229_015245.
26. Crotonoyl-CoA <=> (S)-3-Hydroxybutanoyl-CoA. Reaction R03026. No gene is listed for this step.
27. (S)-3-Hydroxybutanoyl-CoA <=> Acetoacetyl-CoA. Reaction R01975. No gene is listed for this step.
28. Acetoacetyl-CoA <=> Acetyl-CoA. 2 Acetyl-CoA <=> CoA + Acetoacetyl-CoA (R00238, EC 2.3.1.16, 2.3.1.9). Catalysed by acetyl-CoA C-acetyltransferase: Hrr1229_000150, Hrr1229_003235, Hrr1229_010785; acetyl-CoA acyltransferase: Hrr1229_010155.

[Further reactions]
- Hexadecanoic acid <=> Palmitoyl-CoA. ATP + Hexadecanoic acid + CoA <=> AMP + Palmitoyl-CoA + Diphosphate (R01280, EC 6.2.1.3). Catalysed by long-chain-fatty-acid---CoA ligase: Hrr1229_011120.
- Glutaryl-CoA => Crotonoyl-CoA. Glutaryl-CoA + FAD <=> FADH2 + Crotonoyl-CoA + CO2 (R02487, EC 1.3.8.6). Catalysed by glutaryl-CoA dehydrogenase: Hrr1229_007685.
- Primary alcohol <=> Aldehyde. Primary alcohol + NAD+ <=> Aldehyde + NADH + H+ (R00623, EC 1.1.1.1). Catalysed by alcohol dehydrogenase, propanol-preferring: Hrr1229_012780.
- Aldehyde <=> Fatty acid. Aldehyde + NAD+ + H2O <=> Fatty acid + NADH + H+ (R00631, EC 1.2.1.3). Catalysed by aldehyde dehydrogenase (NAD+): Hrr1229_000380.

The pathway described above: Fatty acid degradation - Halorubrum sp. CBA1229
KEGG pathway halq00071
Class: Metabolism > Lipid metabolism

[Modules complete in this genome]
- beta-Oxidation, acyl-CoA synthesis (M00086)
